AGORA2 Escherichia coli KTE41, a genome-scale metabolic model of Escherichia coli KTE41: subsystems with one or two reactions

1. 3-Hydroxypropionyl-CoA hydro-lyase
   3-hydroxypropanoyl-CoA(4-) <=> H2O + acryloyl-CoA(4-)  (cytosol)
   Genes: WGC_RS00995 or WGC_RS08560
Subsystem: Carbon fixation pathways in prokaryotes

1. 3-oxoadipyl-CoA thiolase, EC 2.3.1.174
   CoA + 3-Oxoadipyl-CoA => Acetyl-CoA + Succinyl-CoA  (cytosol)
Subsystem: Benzoate degradation

1. 4-Nitrophenyl phosphate phosphohydrolase, EC 3.1.3.1, 3.1.3.2, 3.1.3.41
   4-nitrophenyl phosphate(2-) + H2O => H+ + phosphate + 4-Hydroxynitrobenzene, p-Nitrophenol  (cytosol)
   Genes: WGC_RS18325
2. Acylamide aminohydrolase, EC 3.5.1.4
   Benzamide + H2O => benzoate + Ammonium  (cytosol)
   Genes: WGC_RS27810 or WGC_RS19200
Subsystem: Aminobenzoate degradation

1. Aminobutyraldehyde Dehydrogenase, EC 1.2.1.-, 1.2.1.19, 1.2.1.3
   4-Aminobutanal + H2O + NAD+ => 4-Aminobutanoate + 2 H+ + NADH  (cytosol)
   Genes: WGC_RS13235
2. Aspartate 1-Decarboxylase, EC 4.1.1.11, 4.1.1.15
   L-aspartate + H+ => beta-alanine + CO2  (cytosol)
   Genes: 1169358.3.625.peg
Subsystem: Beta-alanine metabolism

1. Benzamide diffusion extracellular to periplasm
   Benzamide [extracellular space] <=> Benzamide [periplasm]
Subsystem: Transport, extracellular

1. isochorismatase, EC 3.3.2.1
   H2O + Isochorismate => 2,3-Dihydro-2,3-dihydroxybenzoate + Pyruvate  (cytosol)
   Genes: WGC_RS17450
2. 2,3-dihydro-2,3-dihydroxybenzoate dehydrogenase, EC 1.3.1.28
   2,3-Dihydro-2,3-dihydroxybenzoate + NAD+ <=> 2,3-Dihydroxybenzoate + H+ + NADH  (cytosol)
   Genes: WGC_RS17445
Subsystem: Biosynthesis of siderophore group nonribosomal peptides

1. Glucose-1-Phosphate Thymidylyltransferase, EC 2.7.7.24
   dTTP + D-Glucose 1-phosphate + H+ => dTDP-glucose(2-) + Diphosphate  (cytosol)
   Genes: WGC_RS01270 or WGC_RS0123580 or WGC_RS19650 or WGC_RS10045
2. DTDPglucose 4, 6-Dehydratase, EC 4.2.1.46
   dTDP-glucose(2-) => dTDP-4-dehydro-6-deoxy-alpha-D-glucose(2-) + H2O  (cytosol)
   Genes: WGC_RS01275 or WGC_RS10035 or WGC_RS19640
Subsystem: Nucleotide sugar metabolism

1. B-galactosidase (Lactulose)
   H2O + Lactulose => D-Fructose + D-Galactose  (cytosol)
   Genes: 1169358.3.3848_12.peg or 1169358.3.996_12.peg
Subsystem: Heparan sulfate degradation

1. glutamyl-tRNA reductase, EC 1.2.1.70
   L-Glutamyl-tRNA(Glu) + H+ + NADPH => L-Glutamate 1-semialdehyde + NADP+ + tRNA (Glu)  (cytosol)
   Genes: WGC_RS14430
2. Glutamyl-tRNA synthetase, EC 6.1.1.17
   ATP + L-glutamate + tRNA (Glu) => AMP + L-Glutamyl-tRNA(Glu) + Diphosphate  (cytosol)
   Genes: WGC_RS08360
Subsystem: tRNA Charging

1. Carboxylic Acid Dissociation, EC 4.2.1.1
   CO2 + H2O <=> H+ + Bicarbonate  (cytosol)
   Genes: WGC_RS18505 or WGC_RS20215
Subsystem: Miscellaneous

1. Isopentenyl-Diphosphate D-Isomerase, EC 5.3.3.2
   Isopentenyl diphosphate <=> Dimethylallyl diphosphate  (cytosol)
   Genes: WGC_RS06080
Subsystem: Squalene and cholesterol synthesis

1. Inorganic Diphosphatase, EC 3.6.1.1
   H2O + Diphosphate => H+ + 2 phosphate  (cytosol)
   Genes: WGC_RS21620
Subsystem: Oxidative phosphorylation

1. Selenophosphate Synthase, EC 2.7.9.3
   ATP + H2O + Selenide => AMP + phosphate + Selenophosphate  (cytosol)
   Genes: WGC_RS11435
Subsystem: Selenoamino acid metabolism

1. Acetyl-CoA:acetoacetyl-CoA transferase, alpha subunit (EC 2.8.3.8), EC 2.8.3.-
   Naphthyl-2-methyl-succinic acid + Succinyl-CoA <=> Naphthyl-2-methyl-succinyl-CoA + Succinate  (cytosol)
   Genes: (WGC_RS11795 or WGC_RS09175) and (WGC_RS09170 or WGC_RS11795)
Subsystem: Naphthalene degradation